Reactions with no subsystem in Enterococcus faecium 7330446 2
Subsystem of AGORA2 Enterococcus faecium 7330446 2, a genome-scale metabolic model of Enterococcus faecium 7330446 2, version 2.01. It holds 6 reactions and 6 genes.

- ADP [cytosol] + 4 H+ [extracellular space] + phosphate [cytosol] → ATP [cytosol] + H2O [cytosol] + 3 H+ [cytosol]. ATP synthase (four protons for one ATP) (EC 3.6.3.14), encoded by unknown gene and SE7_RS08750 and SE7_RS08755 and unknown gene and SE7_RS08770 and unknown gene and SE7_RS08760 and unknown gene and SE7_RS08765.
- Reduced ferredoxin + NADP+ → Oxidized ferredoxin + H+ + NADPH in the cytosol. frdo (EC 1.18.1.2), no gene assigned.
- H+ + Menaquinone 8 + NADH → Menaquinol 8 + NAD+ in the cytosol. NADH dehydrogenase (menaquinone-8 & 0 protons) (EC 1.6.5.3), encoded by SE7_RS04040.
- H+ + NADH + Ubiquinone-8 → NAD+ + Ubiquinol-8 in the cytosol. NADH dehydrogenase (ubiquinone-8 ) (EC 1.6.5.3), encoded by SE7_RS04040.
- 2-Demethylmenaquinone 8 + H+ + NADH → 2-Demethylmenaquinol 8 + NAD+ in the cytosol. NADH dehydrogenase (demethylmenaquinone-8 & 0 protons) (EC 1.6.5.3), encoded by SE7_RS04040.
- 0.0079397 10-Formyltetrahydrofolate + 0.0079397 2-Demethylmenaquinone 8 + 0.0079397 5-Methyltetrahydrofolate + 0.0079397 acyl carrier protein + 0.0018061 Peptidoglycan polymer (n subunits) + 0.0079397 Adenosylcobalamin + 0.0018061 Anteisoheptadecanoyllipoteichoic acid (n=24), linked, unsubstituted + 0.0018061 Anteisoheptadecanoyllipoteichoic acid (n=24), linked, N-acetyl-D-glucosamine + 0.0018061 Anteisoheptadecanoyllipoteichoic acid (n=24), linked, D-alanine substituted + 0.0018061 Anteisoheptadecanoyllipoteichoic acid (n=24), linked, glucose substituted + 0.26756 L-alanine + 0.0079397 S-Adenosyl-L-methionine + 0.1934 L-arginine + 0.14833 L-asparagine + 0.14833 L-aspartate + 41.2914 ATP + 0.0079397 calcium(2+) + 0.0079397 Chloride + 0.0085871 cardiolipin (tetraoctadecanoyl, n-C18:0) + 0.0085871 cardiolipin (14-methyl-hexadecanoyl, anteiso-C17) + 0.0085871 cardiolipin (15-methyl-hexadecanoyl, iso-C17) + 0.0079397 CoA + 0.0079397 Co2+ + 0.026124 CTP + 0.0079397 Cu2+ + 0.056954 L-cysteine + 0.016556 dATP + 0.010321 dCTP + 0.010321 dGTP + DNA replication + 0.016556 dTTP + 0.0079397 FAD + 0.0079397 Fe2+ + 0.0079397 Fe3+ + 0.261 L-glutamine + 0.261 L-glutamate + 0.40933 Glycine + 0.0018061 glycerol teichoic acid (n=45), linked, unsubstituted + 0.0018061 glycerol teichoic acid (n=45), linked, D-ala substituted + 0.0018061 glycerol teichoic acid (n=45), linked, glucose substituted + 0.0079397 Reduced glutathione + 0.042403 GTP + 41.257 H+ + 0.081948 L-histidine + 0.0018061 Isoheptadecanoyllipoteichoic acid (n=24), linked, unsubstituted + 0.0018061 Isoheptadecanoyllipoteichoic acid (n=24), linked, N-acetyl-D-glucosamine + 0.0018061 Isoheptadecanoyllipoteichoic acid (n=24), linked, D-alanine substituted + 0.0018061 Isoheptadecanoyllipoteichoic acid (n=24), linked, glucose substituted + 0.27043 L-isoleucine + 0.0079397 potassium + 0.34746 L-leucine + 0.3237 L-lysine + 0.1135 L-methionine + 0.0079397 magnesium + 0.0079397 Mn2+ + 0.0079397 Menaquinone 8 + 0.0079397 NAD+ + 0.0079397 NADP+ + 0.0085871 phosphatidylethanolamine (dioctadecanoyl, n-C18:0) + 0.0085871 Phosphatidylethanolamine (14-methyl-hexadecanoyl, anteiso-C17) + 0.0085871 Phosphatidylethanolamine (15-methyl-hexadecanoyl, iso-C17) + 0.0085871 Phosphatidylglycerol (dioctadecanoyl, n-C18:0) + 0.0085871 Phosphatidylglycerol (14-methyl-hexadecanoyl, anteiso-C17) + 0.0085871 Phosphatidylglycerol (15-methyl-hexadecanoyl, iso-C17) + 0.17619 L-phenylalanine + 0.0079397 Protoheme + 0.16103 L-proline + Protein biosynthesis + 0.0079397 Putrescine + 0.0079397 Pyridoxal 5-phosphate + 0.0079397 Ubiquinone-8 + 0.0079397 Riboflavin + RNA transcription + 0.21675 L-serine + 0.0079397 Siroheme + 0.0079397 sulfate + 0.0079397 Spermidine + 0.0018061 Stearoyllipoteichoic acid (n=24), linked, unsubstituted + 0.0018061 Stearoyllipoteichoic acid (n=24), linked, N-acetyl-D-glucosamine + 0.0018061 Stearoyllipoteichoic acid (n=24), linked, D-alanine substituted + 0.0018061 Stearoyllipoteichoic acid (n=24), linked, glucose substituted + 0.0018061 minor teichoic acid (acetylgalactosamine glucose phosphate, n=30) + 0.0079397 5,6,7,8-Tetrahydrofolate + 0.0079397 Thiamine diphosphate + 0.18684 L-threonine + 0.054496 L-tryptophan + 0.11104 L-tyrosine + 0.0018061 Undecaprenyl diphosphate + 0.028225 UTP + 0.30772 L-valine + 0.0079397 Zinc → 0.0072242 Peptidoglycan polymer (n-1 subunits) + 41.257 ADP + 0.0079397 apoprotein + Produced biomass + 0.0079397 Cobinamide + 0.0079397 5,6-Dimethylbenzimidazole + 45.354 H2O + 41.2491 phosphate + 0.1849 Diphosphate in the cytosol. bio1, no gene assigned.

Genes: SE7_RS08750, SE7_RS08755, SE7_RS08770, SE7_RS08760, SE7_RS08765, SE7_RS04040